A KEGG organism pathway
Organism: Microbacterium sp. PAMC22086 (Prokaryotes > Bacteria > Actinomycetota > Microbacterium)
The steps and any description are KEGG's general ones. This genome's genes are matched to them by orthology.
Only part of this genome's gene assignments is listed here.

Reactions:
  L-Serine => Pyruvate. L-Serine <=> Pyruvate + Ammonia (R00220, EC 4.3.1.19). Catalysed by threonine dehydratase: ilvA (KY497_08770).
  Dihydrolipoylprotein => Lipoylprotein. Dihydrolipoylprotein + NAD+ <=> Lipoylprotein + NADH + H+ (R03815, EC 1.8.1.4). Catalysed by dihydrolipoyl dehydrogenase: lpdA (KY497_12630), lpdA (KY497_14005).
  L-Threonine => 2-Oxobutanoate. L-Threonine <=> 2-Oxobutanoate + Ammonia (R00996, EC 4.3.1.19). Catalysed by threonine dehydratase: ilvA.

The pathway described above: Glycine, serine and threonine metabolism - Microbacterium sp. PAMC22086
KEGG pathway mipp00260
Class: Metabolism > Amino acid metabolism
